Microbial metabolism in diverse environments - Crateriforma conspicua (part 1 of 2)
KEGG pathway ccop01120
Organism: Crateriforma conspicua (Prokaryotes > Bacteria > Planctomycetota > Crateriforma)
The steps and any description are KEGG's general ones. This genome's genes are matched to them by orthology.
Class: Pathway map

Pentose phosphate pathway (Pentose phosphate cycle) (module M00004, complete in this genome)
(1) beta-D-Glucose 6-phosphate <=> D-Glucono-1,5-lactone 6-phosphate. beta-D-Glucose 6-phosphate + NADP+ <=> D-Glucono-1,5-lactone 6-phosphate + NADPH + H+ (R02736, EC 1.1.1.363, 1.1.1.49). Catalysed by glucose-6-phosphate 1-dehydrogenase: zwf (Mal65_34600). Alternatively: beta-D-Glucose 6-phosphate + NAD+ <=> D-Glucono-1,5-lactone 6-phosphate + NADH + H+ (R10907, EC 1.1.1.363). Catalysed by glucose-6-phosphate 1-dehydrogenase: zwf.
(2) D-Glucono-1,5-lactone 6-phosphate <=> 6-Phospho-D-gluconate. D-Glucono-1,5-lactone 6-phosphate + H2O <=> 6-Phospho-D-gluconate (R02035, EC 3.1.1.31). Catalysed by 6-phosphogluconolactonase: pgl_1 (Mal65_08140); 6-phosphogluconolactonase: pgl_2 (Mal65_50260).
(3) 6-Phospho-D-gluconate <=> D-Ribulose 5-phosphate. 6-Phospho-D-gluconate + NADP+ <=> D-Ribulose 5-phosphate + CO2 + NADPH + H+ (R01528, EC 1.1.1.44). Catalysed by 6-phosphogluconate dehydrogenase: gndA (Mal65_39540). Alternatively: 6-Phospho-D-gluconate + NAD+ <=> D-Ribulose 5-phosphate + CO2 + NADH + H+ (R10221, EC 1.1.1.343). Catalysed by 6-phosphogluconate dehydrogenase: gndA.
(4) D-Ribulose 5-phosphate <=> D-Xylulose 5-phosphate (R01529, EC 5.1.3.1). Catalysed by ribulose-phosphate 3-epimerase: rpe (Mal65_12880).
(5) From the product of step 3: D-Ribulose 5-phosphate <=> D-Ribose 5-phosphate. D-Ribose 5-phosphate <=> D-Ribulose 5-phosphate (R01056, EC 5.3.1.6). Catalysed by ribose 5-phosphate isomerase B: rpiB_1 (Mal65_32910), rpiB_2 (Mal65_49980).
(6) D-Ribose 5-phosphate + D-Xylulose 5-phosphate <=> Sedoheptulose 7-phosphate + D-Glyceraldehyde 3-phosphate. Sedoheptulose 7-phosphate + D-Glyceraldehyde 3-phosphate <=> D-Ribose 5-phosphate + D-Xylulose 5-phosphate (R01641, EC 2.2.1.1). Catalysed by transketolase: tkt (Mal65_41170).
(7) Sedoheptulose 7-phosphate + D-Glyceraldehyde 3-phosphate <=> D-Erythrose 4-phosphate + D-Fructose 6-phosphate (R08575, EC 2.2.1.2). Catalysed by transaldolase: tal_1 (Mal65_10700).
(8) D-Erythrose 4-phosphate + D-Xylulose 5-phosphate <=> D-Fructose 6-phosphate + D-Glyceraldehyde 3-phosphate. D-Fructose 6-phosphate + D-Glyceraldehyde 3-phosphate <=> D-Erythrose 4-phosphate + D-Xylulose 5-phosphate (R01067, EC 2.2.1.1). Catalysed by transketolase: tkt.
(9) D-Fructose 6-phosphate <=> alpha-D-Glucose 6-phosphate. alpha-D-Glucose 6-phosphate <=> D-Fructose 6-phosphate (R13199, EC 5.3.1.9). Catalysed by glucose-6-phosphate isomerase: pgi (Mal65_41760).
(10) alpha-D-Glucose 6-phosphate <=> beta-D-Glucose 6-phosphate (R02739, EC 5.3.1.9). Catalysed by glucose-6-phosphate isomerase: pgi.

Assimilatory sulfate reduction, sulfate => H2S (module M00176, complete in this genome)
(1) Sulfate <=> Adenylyl sulfate. ATP + Sulfate <=> Diphosphate + Adenylyl sulfate (R00529, EC 2.7.7.4). Catalysed by bifunctional enzyme CysN/CysC: cysNC (Mal65_33760); sulfate adenylyltransferase subunit 2: cysD (Mal65_33770).
(2) Adenylyl sulfate <=> 3'-Phosphoadenylyl sulfate. ATP + Adenylyl sulfate <=> ADP + 3'-Phosphoadenylyl sulfate (R00509, EC 2.7.1.25). Catalysed by adenylylsulfate kinase: cysC (Mal65_52780); bifunctional enzyme CysN/CysC: cysNC.
(3) 3'-Phosphoadenylyl sulfate <=> Sulfite. Thioredoxin + 3'-Phosphoadenylyl sulfate <=> Thioredoxin disulfide + Sulfite + Adenosine 3',5'-bisphosphate (R02021, EC 1.8.4.8). Catalysed by phosphoadenosine phosphosulfate reductase: cysH (Mal65_41660).
(4) Sulfite <=> Hydrogen sulfide. Hydrogen sulfide + 3 NADP+ + 3 H2O <=> Sulfite + 3 NADPH + 3 H+ (R00858, EC 1.8.1.2). Catalysed by sulfite reductase (NADPH) flavoprotein alpha-component: cysJ_1 (Mal65_43590). Alternatively: Hydrogen sulfide + 6 Oxidized ferredoxin + 3 H2O <=> Sulfite + 6 Reduced ferredoxin + 6 H+ (R00859, EC 1.8.7.1). Catalysed by sulfite reductase (ferredoxin): sir_2 (Mal65_44770).

Formaldehyde assimilation, ribulose monophosphate pathway (module M00345, complete in this genome)
(1) D-Ribulose 5-phosphate + Formaldehyde <=> D-arabino-Hex-3-ulose 6-phosphate (R05338, EC 4.1.2.43). Catalysed by 3-hexulose-6-phosphate synthase / 6-phospho-3-hexuloisomerase: hxlA (Mal65_52130).
(2) D-arabino-Hex-3-ulose 6-phosphate <=> D-Fructose 6-phosphate (R05339, EC 5.3.1.27). Catalysed by 3-hexulose-6-phosphate synthase / 6-phospho-3-hexuloisomerase: hxlA.
(3) D-Fructose 6-phosphate <=> D-Fructose 1,6-bisphosphate. ATP + D-Fructose 6-phosphate <=> ADP + D-Fructose 1,6-bisphosphate (R00756, EC 2.7.1.11). Catalysed by ATP-dependent phosphofructokinase / diphosphate-dependent phosphofructokinase: pfkA1 (Mal65_23940), pfp_2 (Mal65_45020).
(4) D-Fructose 1,6-bisphosphate <=> D-Glyceraldehyde 3-phosphate. D-Fructose 1,6-bisphosphate <=> Glycerone phosphate + D-Glyceraldehyde 3-phosphate (R01068, EC 4.1.2.13). Catalysed by fructose-bisphosphate aldolase, class II: fda (Mal65_41030).

Phosphate acetyltransferase-acetate kinase pathway, acetyl-CoA => acetate (module M00579, complete in this genome)
(1) Acetyl-CoA <=> Acetyl phosphate. Acetyl-CoA + Orthophosphate <=> CoA + Acetyl phosphate (R00230, EC 2.3.1.8). Catalysed by phosphate acetyltransferase: pta_1 (Mal65_00140); putative phosphotransacetylase: pduL (Mal65_04920).
(2) Acetyl phosphate <=> Acetate. ATP + Acetate <=> ADP + Acetyl phosphate (R00315, EC 2.7.2.1). Catalysed by acetate kinase: ackA_1 (Mal65_00150), ackA_2 (Mal65_04950).

Reductive citrate cycle (Arnon-Buchanan cycle) (module M00173, partly present)
(1) Acetyl-CoA <=> Pyruvate. 2 Reduced ferredoxin + Acetyl-CoA + CO2 + 2 H+ <=> 2 Oxidized ferredoxin + Pyruvate + CoA (R01196, EC 1.2.7.1, 1.2.7.11). Catalysed by 2-oxoglutarate/2-oxoacid ferredoxin oxidoreductase subunit alpha: korA (Mal65_28100); 2-oxoglutarate/2-oxoacid ferredoxin oxidoreductase subunit beta: korB (Mal65_28110); pyruvate-ferredoxin/flavodoxin oxidoreductase: nifJ_1 (Mal65_03940), nifJ_2 (Mal65_28770). Alternatively: Pyruvate + CoA + Oxidized flavodoxin <=> Acetyl-CoA + CO2 + Reduced flavodoxin (R10866, EC 1.2.8.1). Catalysed by pyruvate-ferredoxin/flavodoxin oxidoreductase: nifJ_1, nifJ_2.
(2) Pyruvate <=> Phosphoenolpyruvate. ATP + Pyruvate + Orthophosphate <=> AMP + Phosphoenolpyruvate + Diphosphate (R00206, EC 2.7.9.1). Catalysed by pyruvate, orthophosphate dikinase: ppdK (Mal65_38540).
(3) Phosphoenolpyruvate <=> Oxaloacetate. Reaction R00345. No gene is listed for this step.
- Alternative to steps 2-3: Pyruvate <=> Oxaloacetate. ATP + Pyruvate + HCO3- <=> ADP + Orthophosphate + Oxaloacetate (R00344, EC 6.4.1.1). Catalysed by pyruvate carboxylase: cfiB (Mal65_17910).
(4) Oxaloacetate <=> (S)-Malate. (S)-Malate + NAD+ <=> Oxaloacetate + NADH + H+ (R00342, EC 1.1.1.37). Catalysed by malate dehydrogenase: mdh_2 (Mal65_33480).
(5) (S)-Malate <=> Fumarate. (S)-Malate <=> Fumarate + H2O (R01082, EC 4.2.1.2). Catalysed by fumarate hydratase, class II: fumC (Mal65_34740).
(6) Fumarate <=> Succinate. Quinone + Succinate <=> Hydroquinone + Fumarate (R02164, EC 1.3.5.1). Catalysed by succinate dehydrogenase flavoprotein subunit: frdA (Mal65_34190); succinate dehydrogenase iron-sulfur subunit: frdB (Mal65_34200); succinate dehydrogenase cytochrome b subunit: sdhC (Mal65_34180).
(7) Succinate <=> Succinyl-CoA. ATP + Succinate + CoA <=> ADP + Orthophosphate + Succinyl-CoA (R00405, EC 6.2.1.5). Catalysed by succinyl-CoA synthetase alpha subunit: sucD_2 (Mal65_38440); succinyl-CoA synthetase beta subunit: sucC (Mal65_38430).
(8) Succinyl-CoA <=> 2-Oxoglutarate. 2 Reduced ferredoxin + Succinyl-CoA + CO2 + 2 H+ <=> 2 Oxidized ferredoxin + 2-Oxoglutarate + CoA (R01197, EC 1.2.7.11, 1.2.7.3). Catalysed by 2-oxoglutarate/2-oxoacid ferredoxin oxidoreductase subunit alpha: korA; 2-oxoglutarate/2-oxoacid ferredoxin oxidoreductase subunit beta: korB.
(9) 2-Oxoglutarate <=> Isocitrate. Isocitrate + NADP+ <=> 2-Oxoglutarate + CO2 + NADPH + H+ (R00267, EC 1.1.1.42). Catalysed by isocitrate dehydrogenase: icd (Mal65_50000).
(10) Isocitrate <=> cis-Aconitate. Isocitrate <=> cis-Aconitate + H2O (R01900, EC 4.2.1.3). Catalysed by aconitate hydratase A / 2-methylisocitrate dehydratase: citB (Mal65_50210).
(11) cis-Aconitate <=> Citrate. Citrate <=> cis-Aconitate + H2O (R01325, EC 4.2.1.3). Catalysed by aconitate hydratase A / 2-methylisocitrate dehydratase: citB.
(12) Citrate <=> (3S)-Citryl-CoA. Reaction R01322. No gene is listed for this step.
(13) (3S)-Citryl-CoA <=> Oxaloacetate + Acetyl-CoA. Reaction R00354. No gene is listed for this step.

Reductive pentose phosphate cycle (Calvin cycle) (module M00165, partly present)
(1) CO2 + D-Ribulose 1,5-bisphosphate <=> 3-Phospho-D-glycerate. Reaction R00024. No gene is listed for this step.
(2) 3-Phospho-D-glycerate <=> 3-Phospho-D-glyceroyl phosphate. ATP + 3-Phospho-D-glycerate <=> ADP + 3-Phospho-D-glyceroyl phosphate (R01512, EC 2.7.2.3). Catalysed by phosphoglycerate kinase: pgk (Mal65_17990).
(3) 3-Phospho-D-glyceroyl phosphate <=> D-Glyceraldehyde 3-phosphate. D-Glyceraldehyde 3-phosphate + Orthophosphate + NAD+ <=> 3-Phospho-D-glyceroyl phosphate + NADH + H+ (R01061, EC 1.2.1.12). Catalysed by glyceraldehyde 3-phosphate dehydrogenase (phosphorylating): gapA (Mal65_12800).
(4) D-Glyceraldehyde 3-phosphate <=> Glycerone phosphate (R01015, EC 5.3.1.1). Catalysed by triosephosphate isomerase (TIM): Mal65_49290.
(5) D-Glyceraldehyde 3-phosphate + Glycerone phosphate <=> D-Fructose 1,6-bisphosphate. Reaction R01068 (fda), as in step 4 of module M00345.
(6) D-Fructose 1,6-bisphosphate <=> D-Fructose 6-phosphate. Reaction R00762. No gene is listed for this step.
(7) D-Fructose 6-phosphate + D-Glyceraldehyde 3-phosphate <=> D-Erythrose 4-phosphate + D-Xylulose 5-phosphate. Reaction R01067 (tkt), as in step 8 of module M00004.
(8) D-Erythrose 4-phosphate + Glycerone phosphate <=> Sedoheptulose 1,7-bisphosphate. Sedoheptulose 1,7-bisphosphate <=> Glycerone phosphate + D-Erythrose 4-phosphate (R01829, EC 4.1.2.13). Catalysed by fructose-bisphosphate aldolase, class II: fda.
(9) From the product of step 7: D-Erythrose 4-phosphate + D-Fructose 6-phosphate <=> Sedoheptulose 7-phosphate + D-Glyceraldehyde 3-phosphate. Reaction R08575 (tal_1), as in step 7 of module M00004.
(10) From the product of step 8: Sedoheptulose 1,7-bisphosphate <=> Sedoheptulose 7-phosphate. Reaction R01845. No gene is listed for this step.
(11) Sedoheptulose 7-phosphate + D-Glyceraldehyde 3-phosphate <=> D-Ribose 5-phosphate + D-Xylulose 5-phosphate. Reaction R01641 (tkt), as in step 6 of module M00004.
(12) D-Ribose 5-phosphate <=> D-Ribulose 5-phosphate. Reaction R01056 (rpiB_1, rpiB_2), as in step 5 of module M00004.
(13) From the product of step 11: D-Xylulose 5-phosphate <=> D-Ribulose 5-phosphate. Reaction R01529 (rpe), as in step 4 of module M00004.
(14) D-Ribulose 5-phosphate <=> D-Ribulose 1,5-bisphosphate. Reaction R01523. No gene is listed for this step.

Formaldehyde assimilation, serine pathway (module M00346, partly present)
(1) Glycine <=> L-Serine. 5,10-Methylenetetrahydrofolate + Glycine + H2O <=> Tetrahydrofolate + L-Serine (R00945, EC 2.1.2.1). Catalysed by glycine hydroxymethyltransferase: glyA (Mal65_53590).
(2) L-Serine <=> Hydroxypyruvate. Reaction R00588. No gene is listed for this step.
(3) Hydroxypyruvate <=> D-Glycerate. D-Glycerate + NAD+ <=> Hydroxypyruvate + NADH + H+ (R01388, EC 1.1.1.29). Catalysed by glycerate dehydrogenase: hprA_2 (Mal65_20100).
(4) D-Glycerate <=> 2-Phospho-D-glycerate. D-Glycerate + ATP <=> 2-Phospho-D-glycerate + ADP (R08572, EC 2.7.1.165). Catalysed by glycerate 2-kinase: ttuD (Mal65_49870).
(5) 2-Phospho-D-glycerate <=> Phosphoenolpyruvate. 2-Phospho-D-glycerate <=> Phosphoenolpyruvate + H2O (R00658, EC 4.2.1.11). Catalysed by enolase 1/2/3: eno (Mal65_22390).
(6) Phosphoenolpyruvate <=> Oxaloacetate. Reaction R00345. No gene is listed for this step.
(7) Oxaloacetate <=> (S)-Malate. Reaction R00342 (mdh_2), as in step 4 of module M00173.
(8) (S)-Malate <=> L-Malyl-CoA. Reaction R01256. No gene is listed for this step.
(9) L-Malyl-CoA <=> Glyoxylate. Reaction R00473. No gene is listed for this step.
(10) Glyoxylate <=> Glycine. Reaction R00588. No gene is listed for this step.

Semi-phosphorylative Entner-Doudoroff pathway, gluconate => glycerate-3P (module M00308, partly present)
(1) D-Gluconic acid <=> 2-Dehydro-3-deoxy-D-gluconate. Reaction R01538. No gene is listed for this step.
(2) 2-Dehydro-3-deoxy-D-gluconate <=> 2-Dehydro-3-deoxy-6-phospho-D-gluconate. ATP + 2-Dehydro-3-deoxy-D-gluconate <=> ADP + 2-Dehydro-3-deoxy-6-phospho-D-gluconate (R01541, EC 2.7.1.45). Catalysed by 2-dehydro-3-deoxygluconokinase: kdgK_1 (Mal65_08000), iolC_2 (Mal65_39140), kdgK_2 (Mal65_52330).
(3) 2-Dehydro-3-deoxy-6-phospho-D-gluconate <=> D-Glyceraldehyde 3-phosphate + Pyruvate (R05605, EC 4.1.2.14). Catalysed by 2-dehydro-3-deoxyphosphogluconate aldolase / (4S)-4-hydroxy-2-oxoglutarate aldolase: eda_1 (Mal65_39130), eda_2 (Mal65_52320).
(4) D-Glyceraldehyde 3-phosphate <=> 3-Phospho-D-glyceroyl phosphate. Reaction R01061 (gapA), as in step 3 of module M00165.
(5) 3-Phospho-D-glyceroyl phosphate <=> 3-Phospho-D-glycerate. Reaction R01512 (pgk), as in step 2 of module M00165.

Assimilatory nitrate reduction, nitrate => ammonia (module M00531, partly present)
(1) Nitrate <=> Nitrite. Nitrite + Acceptor + H2O <=> Nitrate + Reduced acceptor (R00798, EC 1.7.99.-). Catalysed by nitrate reductase (cytochrome): napA (Mal65_16710).
(2) Nitrite <=> Ammonia. Ammonia + 2 H2O + 6 Oxidized ferredoxin <=> Nitrite + 6 Reduced ferredoxin + 6 H+ (R00790, EC 1.7.7.1). Catalysed by ferredoxin-nitrite reductase: sir_1 (Mal65_43600).

Further reactions
- Acetyl-CoA <=> Malonyl-CoA. ATP + Acetyl-CoA + HCO3- <=> ADP + Orthophosphate + Malonyl-CoA (R00742, EC 6.4.1.2). Catalysed by acetyl-CoA carboxylase, biotin carboxylase subunit: accC (Mal65_36950); acetyl-CoA carboxylase carboxyl transferase subunit alpha: accA (Mal65_46520); acetyl-CoA carboxylase carboxyl transferase subunit beta: accD (Mal65_12570); acetyl-CoA carboxylase biotin carboxyl carrier protein: accB (Mal65_36960).
- Propenoyl-CoA <=> Propanoyl-CoA. Propanoyl-CoA + NADP+ <=> Propenoyl-CoA + NADPH + H+ (R00919, EC 1.3.1.-). Catalysed by acrylyl-CoA reductase (NADPH): acuI (Mal65_31420).
- (S)-Methylmalonyl-CoA <=> (R)-Methylmalonyl-CoA. (R)-Methylmalonyl-CoA <=> (S)-Methylmalonyl-CoA (R02765, EC 5.1.99.1). Catalysed by methylmalonyl-CoA/ethylmalonyl-CoA epimerase: Mal65_01300, Mal65_39180.
- (R)-Methylmalonyl-CoA <=> Succinyl-CoA (R00833, EC 5.4.99.2). Catalysed by methylmalonyl-CoA mutase: mutA (Mal65_39190), mutB (Mal65_39200).
- (2S)-Ethylmalonyl-CoA <=> (2R)-Ethylmalonyl-CoA (R09979, EC 5.1.99.1). Catalysed by methylmalonyl-CoA/ethylmalonyl-CoA epimerase: Mal65_01300, Mal65_39180.
- Oxaloacetate + Acetyl-CoA <=> Citrate. Citrate + CoA <=> Acetyl-CoA + H2O + Oxaloacetate (R00351, EC 2.3.3.1). Catalysed by citrate synthase: gltA2 (Mal65_32730).
- Isocitrate <=> Oxalosuccinate. Isocitrate + NADP+ <=> Oxalosuccinate + NADPH + H+ (R01899, EC 1.1.1.42). Catalysed by isocitrate dehydrogenase: icd.
- Oxalosuccinate <=> 2-Oxoglutarate. Oxalosuccinate <=> 2-Oxoglutarate + CO2 (R00268, EC 1.1.1.42). Catalysed by isocitrate dehydrogenase: icd.
- 2-Oxoglutarate <=> L-Glutamate. L-Glutamate + NADP+ + H2O <=> 2-Oxoglutarate + Ammonia + NADPH + H+ (R00248, EC 1.4.1.13, 1.4.1.3). Catalysed by glutamate dehydrogenase (NAD(P)+): gdhA (Mal65_52940); glutamate synthase (NADPH) large chain: gltB_1 (Mal65_42130); glutamate synthase (NADPH) small chain: gltB_2 (Mal65_42140), preT (Mal65_43940), gltD (Mal65_47700).
- 5-Oxopentanoate <=> Glutarate. 5-Oxopentanoate + NAD+ + H2O <=> Glutarate + NADH + H+ (R02401, EC 1.2.1.20). Catalysed by succinate-semialdehyde dehydrogenase / glutarate-semialdehyde dehydrogenase: gabD1 (Mal65_15250), gabD_2 (Mal65_52310).
- (S)-2-Hydroxyglutarate <=> 2-Oxoglutarate. (S)-2-Hydroxyglutarate + Quinone <=> 2-Oxoglutarate + Hydroquinone (R12217, EC 1.1.5.13). Catalysed by (S)-2-hydroxyglutarate dehydrogenase: lhgO (Mal65_45030).
- Phenylacetic acid <=> Phenylacetyl-CoA. ATP + Phenylacetic acid + CoA <=> AMP + Diphosphate + Phenylacetyl-CoA (R02539, EC 6.2.1.30). Catalysed by phenylacetate-CoA ligase: paaK (Mal65_01440).
- 2-(1,2-Epoxy-1,2-dihydrophenyl)acetyl-CoA <=> 2-Oxepin-2(3H)-ylideneacetyl-CoA (R09837, EC 5.3.3.18). Catalysed by 2-(1,2-epoxy-1,2-dihydrophenyl)acetyl-CoA isomerase: paaF_1 (Mal65_05210).
- 3-Oxo-5,6-dehydrosuberyl-CoA <=> 5-Carboxy-2-pentenoyl-CoA. 3-Oxo-5,6-dehydrosuberyl-CoA + CoA <=> 5-Carboxy-2-pentenoyl-CoA + Acetyl-CoA (R09839, EC 2.3.1.223). Catalysed by 2-(1,2-epoxy-1,2-dihydrophenyl)acetyl-CoA isomerase: paaF_1.
- (3S)-3-Hydroxyadipyl-CoA <=> 3-Oxoadipyl-CoA. (3S)-3-Hydroxyadipyl-CoA + NAD+ <=> 3-Oxoadipyl-CoA + NADH + H+ (R06941, EC 1.1.1.157). Catalysed by 3-hydroxybutyryl-CoA dehydrogenase: mmgB (Mal65_01250).
- CO2 <=> Formylmethanofuran. Formylmethanofuran + 2 Oxidized ferredoxin + H2O <=> Methanofuran + 2 Reduced ferredoxin + CO2 + 2 H+ (R03015, EC 1.2.7.12). Catalysed by formylmethanofuran dehydrogenase subunit A: fhcA (Mal65_10720); formylmethanofuran dehydrogenase subunit C: fhcC (Mal65_10740).
- Formylmethanofuran <=> 5-Formyl-5,6,7,8-tetrahydromethanopterin. Formylmethanofuran + 5,6,7,8-Tetrahydromethanopterin <=> Methanofuran + 5-Formyl-5,6,7,8-tetrahydromethanopterin (R03390, EC 2.3.1.101). Catalysed by formylmethanofuran--tetrahydromethanopterin N-formyltransferase: fhcD_1 (Mal65_10730), fhcD_2 (Mal65_19530).
- 5-Formyl-5,6,7,8-tetrahydromethanopterin <=> 5,10-Methenyltetrahydromethanopterin. 5,10-Methenyltetrahydromethanopterin + H2O <=> 5-Formyl-5,6,7,8-tetrahydromethanopterin + H+ (R03464, EC 3.5.4.27). Catalysed by methenyltetrahydromethanopterin cyclohydrolase: mch (Mal65_23800).
- Acetate <=> Acetyl-CoA. ATP + Acetate + CoA <=> AMP + Diphosphate + Acetyl-CoA (R00235, EC 6.2.1.1). Catalysed by acetyl-CoA synthetase: acsA_1 (Mal65_23970).
- 10-Formyltetrahydrofolate <=> 5,10-Methenyltetrahydrofolate. 5,10-Methenyltetrahydrofolate + H2O <=> 10-Formyltetrahydrofolate + H+ (R01655, EC 3.5.4.9). Catalysed by methylenetetrahydrofolate dehydrogenase (NADP+) / methenyltetrahydrofolate cyclohydrolase: folD (Mal65_44780).
- 5,10-Methenyltetrahydrofolate <=> 5,10-Methylenetetrahydrofolate. 5,10-Methylenetetrahydrofolate + NADP+ <=> 5,10-Methenyltetrahydrofolate + NADPH (R01220, EC 1.5.1.5). Catalysed by methylenetetrahydrofolate/methylenetetrahydromethanopterin dehydrogenase (NADP+): mtdA (Mal65_19270); methylenetetrahydrofolate dehydrogenase (NADP+) / methenyltetrahydrofolate cyclohydrolase: folD.
- 5,10-Methylenetetrahydrofolate <=> 5-Methyltetrahydrofolate. 5-Methyltetrahydrofolate + NAD+ <=> 5,10-Methylenetetrahydrofolate + NADH + H+ (R07168, EC 1.5.1.54). Catalysed by methylenetetrahydrofolate reductase (NADH): metF (Mal65_42620).
- (2R)-O-Phospho-3-sulfolactate <=> (2R)-3-Sulfolactate. (2R)-O-Phospho-3-sulfolactate + H2O <=> (2R)-3-Sulfolactate + Orthophosphate (R05789, EC 3.1.3.71). Catalysed by 2-phosphosulfolactate phosphatase: comB (Mal65_50330).
- (2R)-3-Sulfolactate <=> 3-Sulfopyruvate. (2R)-3-Sulfolactate + NAD+ <=> 3-Sulfopyruvate + NADH + H+ (R07136, EC 1.1.1.37). Catalysed by malate dehydrogenase: mdh_2.
- L-Aspartate <=> 4-Phospho-L-aspartate. ATP + L-Aspartate <=> ADP + 4-Phospho-L-aspartate (R00480, EC 2.7.2.4). Catalysed by aspartate kinase: lysC (Mal65_23820).
- 4-Phospho-L-aspartate <=> L-Aspartate 4-semialdehyde. L-Aspartate 4-semialdehyde + Orthophosphate + NADP+ <=> 4-Phospho-L-aspartate + NADPH + H+ (R02291, EC 1.2.1.11). Catalysed by aspartate-semialdehyde dehydrogenase: asd (Mal65_48760).
- L-Ribulose 5-phosphate <=> D-Xylulose 5-phosphate (R05850, EC 5.1.3.4). Catalysed by L-ribulose-5-phosphate 4-epimerase: araD (Mal65_04560).
- Nitrite <=> Ammonia. Ammonia + 2 H2O + 6 Ferricytochrome c <=> Nitrite + 6 Ferrocytochrome c + 6 H+ (R05712, EC 1.7.2.2). Catalysed by nitrite reductase (cytochrome c-552): nrfA_1 (Mal65_16640), nrfA_2 (Mal65_43700); cytochrome c nitrite reductase small subunit: nrfH_1 (Mal65_16630), nrfH_2 (Mal65_43690).
- Thiosulfate <=> Tetrathionate. 2 Thiosulfate + 2 Ferricytochrome c <=> Tetrathionate + 2 Ferrocytochrome c (R00029, EC 1.8.2.2). Catalysed by thiosulfate dehydrogenase: Mal65_31590.
- (Z)-But-2-ene-1,2,3-tricarboxylate <=> (2S,3R)-3-Hydroxybutane-1,2,3-tricarboxylate. (2S,3R)-3-Hydroxybutane-1,2,3-tricarboxylate <=> (Z)-But-2-ene-1,2,3-tricarboxylate + H2O (R04425, EC 4.2.1.99). Catalysed by aconitate hydratase A / 2-methylisocitrate dehydratase: citB.
- Nitric oxide <=> Nitrous oxide. 2 Nitric oxide + 2 Ferrocytochrome c + 2 H+ <=> Nitrous oxide + 2 Ferricytochrome c + H2O (R00294, EC 1.7.2.5). Catalysed by nitric oxide reductase subunit B: norB (Mal65_16760).
- Acetaldehyde <=> Acetate. Acetaldehyde + NAD+ + H2O <=> Acetate + NADH + H+ (R00710, EC 1.2.1.3). Catalysed by aldehyde dehydrogenase (NAD+): puuC (Mal65_42090), feaB (Mal65_52180).
- Acetylene <=> Ethylene. Acetylene + Reduced ferredoxin + 2 H+ + ATP + H2O <=> Ethylene + Oxidized ferredoxin + ADP + Orthophosphate (R05496, EC 1.18.6.1). Catalysed by nitrogenase molybdenum-iron protein alpha chain: nifD_2 (Mal65_24330); nitrogenase iron protein NifH: nifH1 (Mal65_24340); nitrogenase molybdenum-iron protein beta chain: nifK_2 (Mal65_24320).
